Nucleotide metabolism - Ferruginibacter lapsinanis
KEGG pathway flp01232
Organism: Ferruginibacter lapsinanis (Prokaryotes > Bacteria > Bacteroidota > Ferruginibacter)
Derived from the reference map by orthology, which does not show that the pathway is active here.
Only part of this genome's gene assignments is listed here.
Class: Pathway map

## Deoxyribonucleotide biosynthesis, ADP/GDP/CDP/UDP => dATP/dGTP/dCTP/dUTP (module M00053, complete in this genome)
1) ADP => dADP. dADP + Thioredoxin disulfide + H2O <=> Thioredoxin + ADP (R02017, EC 1.17.4.1). Catalysed by ribonucleoside-diphosphate reductase alpha chain: LK994_06595, LK994_09455, LK994_11445; ribonucleoside-diphosphate reductase beta chain: LK994_11440.
2) dADP <=> dATP. ATP + dADP <=> ADP + dATP (R01137, EC 2.7.4.6). Catalysed by nucleoside-diphosphate kinase: LK994_12200.
3) New starting compound: GDP => dGDP. dGDP + Thioredoxin disulfide + H2O <=> GDP + Thioredoxin (R02019, EC 1.17.4.1). Catalysed by ribonucleoside-diphosphate reductase alpha chain: LK994_06595, LK994_09455, LK994_11445; ribonucleoside-diphosphate reductase beta chain: LK994_11440.
4) dGDP <=> dGTP. ATP + dGDP <=> ADP + dGTP (R01857, EC 2.7.4.6). Catalysed by nucleoside-diphosphate kinase: LK994_12200.
5) New starting compound: CDP => dCDP. dCDP + Thioredoxin disulfide + H2O <=> Thioredoxin + CDP (R02024, EC 1.17.4.1). Catalysed by ribonucleoside-diphosphate reductase alpha chain: LK994_06595, LK994_09455, LK994_11445; ribonucleoside-diphosphate reductase beta chain: LK994_11440.
6) dCDP <=> dCTP. ATP + dCDP <=> ADP + dCTP (R02326, EC 2.7.4.6). Catalysed by nucleoside-diphosphate kinase: LK994_12200.
7) New starting compound: UDP <=> dUDP. dUDP + Thioredoxin disulfide + H2O <=> Thioredoxin + UDP (R02018, EC 1.17.4.1). Catalysed by ribonucleoside-diphosphate reductase alpha chain: LK994_06595, LK994_09455, LK994_11445; ribonucleoside-diphosphate reductase beta chain: LK994_11440.
8) dUDP <=> dUTP. ATP + dUDP <=> ADP + dUTP (R02331, EC 2.7.4.6). Catalysed by nucleoside-diphosphate kinase: LK994_12200.

## Guanine ribonucleotide biosynthesis, IMP => GDP,GTP (module M00050, complete in this genome)
1) IMP => Xanthosine 5'-phosphate. IMP + NAD+ + H2O <=> Xanthosine 5'-phosphate + NADH + H+ (R01130, EC 1.1.1.205). Catalysed by IMP dehydrogenase: guaB (LK994_07595).
2) Xanthosine 5'-phosphate => GMP. ATP + Xanthosine 5'-phosphate + Ammonia <=> AMP + Diphosphate + GMP (R01230, EC 6.3.5.2). Catalysed by GMP synthase (glutamine-hydrolysing): guaA (LK994_07985). Alternatively: ATP + Xanthosine 5'-phosphate + L-Glutamine + H2O <=> AMP + Diphosphate + GMP + L-Glutamate (R01231, EC 6.3.5.2). Catalysed by GMP synthase (glutamine-hydrolysing): guaA.
3) GMP <=> GDP. ATP + GMP <=> ADP + GDP (R00332, EC 2.7.4.8). Catalysed by guanylate kinase: gmk (LK994_03285).
4) GDP <=> GTP. ATP + GDP <=> ADP + GTP (R00330, EC 2.7.4.6). Catalysed by nucleoside-diphosphate kinase: LK994_12200.

## Pyrimidine ribonucleotide biosynthesis, UMP => UDP/UTP,CDP/CTP (module M00052, complete in this genome)
1) UMP <=> UDP. ATP + UMP <=> ADP + UDP (R00158, EC 2.7.4.22). Catalysed by uridylate kinase: pyrH (LK994_03905).
2) UDP <=> UTP. ATP + UDP <=> ADP + UTP (R00156, EC 2.7.4.6). Catalysed by nucleoside-diphosphate kinase: LK994_12200.
3) UTP => CTP. ATP + UTP + Ammonia <=> ADP + Orthophosphate + CTP (R00571, EC 6.3.4.2). Catalysed by CTP synthase: LK994_01110. Alternatively: ATP + UTP + L-Glutamine + H2O <=> ADP + Orthophosphate + CTP + L-Glutamate (R00573, EC 6.3.4.2). Catalysed by CTP synthase: LK994_01110.
4) CTP <=> CDP. ATP + CDP <=> ADP + CTP (R00570, EC 2.7.4.6). Catalysed by nucleoside-diphosphate kinase: LK994_12200.

## Adenine ribonucleotide biosynthesis, IMP => ADP,ATP (module M00049, complete in this genome)
1) IMP => N6-(1,2-Dicarboxyethyl)-AMP. GTP + IMP + L-Aspartate <=> GDP + Orthophosphate + N6-(1,2-Dicarboxyethyl)-AMP (R01135, EC 6.3.4.4). Catalysed by adenylosuccinate synthase: LK994_02680.
2) N6-(1,2-Dicarboxyethyl)-AMP => AMP. N6-(1,2-Dicarboxyethyl)-AMP <=> Fumarate + AMP (R01083, EC 4.3.2.2). Catalysed by adenylosuccinate lyase: purB (LK994_10415).
3) AMP <=> ADP. ATP + AMP <=> 2 ADP (R00127, EC 2.7.4.3). Catalysed by adenylate kinase: LK994_05085.
4) ADP <=> ATP. ATP + NDP <=> ADP + Nucleoside triphosphate (R00331, EC 2.7.4.6). Catalysed by nucleoside-diphosphate kinase: LK994_12200.

## Guanine ribonucleotide degradation, GMP => Urate (module M00959, complete in this genome)
1) GMP => Guanosine. GMP + H2O <=> Guanosine + Orthophosphate (R01227, EC 3.1.3.5). Catalysed by 5'-nucleotidase: LK994_02075; 5'/3'-nucleotidase: surE (LK994_07780).
2) Guanosine <=> Guanine. Guanosine + Orthophosphate <=> Guanine + alpha-D-Ribose 1-phosphate (R02147, EC 2.4.2.1). Catalysed by purine-nucleoside phosphorylase: LK994_13760.
3) Guanine => Xanthine. Guanine + H2O <=> Xanthine + Ammonia (R01676, EC 3.5.4.3). Catalysed by guanine deaminase: LK994_10035.
4) Xanthine => Urate. Xanthine + NAD+ + H2O <=> Urate + NADH + H+ (R02103, EC 1.17.1.4). Catalysed by xanthine dehydrogenase small subunit: LK994_14335; xanthine dehydrogenase large subunit: LK994_14330.

## Pyrimidine deoxyribonucleotide biosynthesis, UDP => dTTP (module M00938, partly present)
1) UDP <=> dUDP. Reaction R02018 (LK994_06595, LK994_09455, LK994_11445, LK994_11440), as in step 7 of module M00053.
2) dUDP <=> dUTP. Reaction R02331 (LK994_12200), as in step 8 of module M00053.
3) dUTP => dUMP. dUTP + H2O <=> dUMP + Diphosphate (R02100, EC 3.6.1.23). Catalysed by dUTP diphosphatase: dut (LK994_01970).
4) dUMP => dTMP. dUMP + 5,10-Methylenetetrahydrofolate <=> Dihydrofolate + dTMP (R02101, EC 2.1.1.45). Catalysed by thymidylate synthase: LK994_07005.
5) dTMP => dTDP. Reaction R02094.
6) dTDP <=> dTTP. ATP + dTDP <=> ADP + dTTP (R02093, EC 2.7.4.6). Catalysed by nucleoside-diphosphate kinase: LK994_12200.

## Adenine ribonucleotide degradation, AMP => Urate (module M00958, partly present)
1) AMP => IMP. Reaction R00181.
2) IMP => Inosine. IMP + H2O <=> Inosine + Orthophosphate (R01126, EC 3.1.3.5). Catalysed by 5'-nucleotidase: LK994_02075; 5'/3'-nucleotidase: surE.
3) From the substrate of step 1: AMP => Adenosine. AMP + H2O <=> Adenosine + Orthophosphate (R00183, EC 3.1.3.5). Catalysed by 5'-nucleotidase: LK994_02075; 5'/3'-nucleotidase: surE.
4) Adenosine => Inosine. Reaction R01560.
5) Inosine <=> Hypoxanthine. Inosine + Orthophosphate <=> Hypoxanthine + alpha-D-Ribose 1-phosphate (R01863, EC 2.4.2.1). Catalysed by purine-nucleoside phosphorylase: LK994_13760.
6) Hypoxanthine => Xanthine. Hypoxanthine + NAD+ + H2O <=> Xanthine + NADH + H+ (R01768, EC 1.17.1.4). Catalysed by xanthine dehydrogenase small subunit: LK994_14335; xanthine dehydrogenase large subunit: LK994_14330.
7) Xanthine => Urate. Reaction R02103 (LK994_14335, LK994_14330), as in step 4 of module M00959.

## Further reactions
AMP => Adenine. AMP + H2O <=> Adenine + D-Ribose 5-phosphate (R00182, EC 3.2.2.4). Catalysed by AMP nucleosidase: LK994_01665.
Adenine => Hypoxanthine. Adenine + H2O <=> Hypoxanthine + Ammonia (R01244, EC 3.5.4.2). Catalysed by adenine deaminase: ade (LK994_07190).
Hypoxanthine => IMP. IMP + Diphosphate <=> Hypoxanthine + 5-Phospho-alpha-D-ribose 1-diphosphate (R01132, EC 2.4.2.8). Catalysed by hypoxanthine phosphoribosyltransferase: hpt (LK994_07900).
dGMP => Deoxyguanosine. dGMP + H2O <=> Deoxyguanosine + Orthophosphate (R01968, EC 3.1.3.5). Catalysed by 5'-nucleotidase: LK994_02075; 5'/3'-nucleotidase: surE.
Deoxyguanosine <=> Guanine. Deoxyguanosine + Orthophosphate <=> Guanine + 2-Deoxy-D-ribose 1-phosphate (R01969, EC 2.4.2.1). Catalysed by purine-nucleoside phosphorylase: LK994_13760.
Guanine => GMP. GMP + Diphosphate <=> Guanine + 5-Phospho-alpha-D-ribose 1-diphosphate (R01229, EC 2.4.2.8). Catalysed by hypoxanthine phosphoribosyltransferase: hpt.
dGMP <=> dGDP. ATP + dGMP <=> ADP + dGDP (R02090, EC 2.7.4.8). Catalysed by guanylate kinase: gmk.
Uracil => UMP. UMP + Diphosphate <=> Uracil + 5-Phospho-alpha-D-ribose 1-diphosphate (R00966, EC 2.4.2.9). Catalysed by uracil phosphoribosyltransferase: upp (LK994_07175); pyrimidine operon attenuation protein / uracil phosphoribosyltransferase: pyrR (LK994_13225).
UMP => Uridine. UMP + H2O <=> Uridine + Orthophosphate (R00963, EC 3.1.3.5). Catalysed by 5'-nucleotidase: LK994_02075; 5'/3'-nucleotidase: surE.
Uridine <=> Uracil. Uridine + Orthophosphate <=> Uracil + alpha-D-Ribose 1-phosphate (R01876, EC 2.4.2.3). Catalysed by uridine phosphorylase: LK994_09035.
CMP => Cytidine. CMP + H2O <=> Cytidine + Orthophosphate (R00511, EC 3.1.3.5). Catalysed by 5'-nucleotidase: LK994_02075; 5'/3'-nucleotidase: surE.
CMP <=> CDP. ATP + CMP <=> ADP + CDP (R00512, EC 2.7.4.25). Catalysed by CMP/dCMP kinase: cmk (LK994_09535).
Cytidine => Uridine. Cytidine + H2O <=> Uridine + Ammonia (R01878, EC 3.5.4.5). Catalysed by cytidine deaminase: LK994_11620.
dUMP => Deoxyuridine. dUMP + H2O <=> Deoxyuridine + Orthophosphate (R02102, EC 3.1.3.5). Catalysed by 5'-nucleotidase: LK994_02075; 5'/3'-nucleotidase: surE.
Deoxyuridine => dUMP. ATP + Deoxyuridine <=> ADP + dUMP (R02099, EC 2.7.1.21). Catalysed by thymidine kinase: LK994_07490.
dCMP => Deoxycytidine. dCMP + H2O <=> Deoxycytidine + Orthophosphate (R01664, EC 3.1.3.5). Catalysed by 5'-nucleotidase: LK994_02075; 5'/3'-nucleotidase: surE.
Deoxycytidine => dCMP. ATP + Deoxycytidine <=> ADP + dCMP (R01666, EC 2.7.1.74). Catalysed by deoxyadenosine/deoxycytidine kinase: LK994_09855.
dCMP <=> dCDP. ATP + dCMP <=> ADP + dCDP (R01665, EC 2.7.4.25). Catalysed by CMP/dCMP kinase: cmk.
Deoxycytidine => Deoxyuridine. Deoxycytidine + H2O <=> Deoxyuridine + Ammonia (R02485, EC 3.5.4.5). Catalysed by cytidine deaminase: LK994_11620.
dCTP => dUTP. dCTP + H2O <=> dUTP + Ammonia (R02325, EC 3.5.4.13). Catalysed by dCTP deaminase: dcd (LK994_00345).
dTMP => Thymidine. dTMP + H2O <=> Thymidine + Orthophosphate (R01569, EC 3.1.3.5). Catalysed by 5'-nucleotidase: LK994_02075; 5'/3'-nucleotidase: surE.
Thymidine => dTMP. ATP + Thymidine <=> ADP + dTMP (R01567, EC 2.7.1.21). Catalysed by thymidine kinase: LK994_07490.
Adenosine <=> Adenine. Adenosine + Orthophosphate <=> Adenine + alpha-D-Ribose 1-phosphate (R01561, EC 2.4.2.1). Catalysed by purine-nucleoside phosphorylase: LK994_13760.
Xanthine => Xanthosine 5'-phosphate. Xanthosine 5'-phosphate + Diphosphate <=> Xanthine + 5-Phospho-alpha-D-ribose 1-diphosphate (R02142, EC 2.4.2.8). Catalysed by hypoxanthine phosphoribosyltransferase: hpt.
Xanthosine 5'-phosphate => Xanthosine. Xanthosine 5'-phosphate + H2O <=> Xanthosine + Orthophosphate (R02719, EC 3.1.3.5). Catalysed by 5'-nucleotidase: LK994_02075; 5'/3'-nucleotidase: surE.
Xanthosine <=> Xanthine. Xanthosine + Orthophosphate <=> Xanthine + alpha-D-Ribose 1-phosphate (R02297, EC 2.4.2.1). Catalysed by purine-nucleoside phosphorylase: LK994_13760.
XTP => Xanthosine 5'-phosphate. XTP + H2O <=> Xanthosine 5'-phosphate + Diphosphate (R02720, EC 3.6.1.66). Catalysed by XTP/dITP diphosphohydrolase: rdgB (LK994_07735).
dIDP <=> dITP. ATP + dIDP <=> ADP + dITP (R03530, EC 2.7.4.6). Catalysed by nucleoside-diphosphate kinase: LK994_12200.
dITP => 2'-Deoxyinosine 5'-phosphate. dITP + H2O <=> 2'-Deoxyinosine 5'-phosphate + Diphosphate (R03531, EC 3.6.1.66). Catalysed by XTP/dITP diphosphohydrolase: rdgB.
2'-Deoxyinosine 5'-phosphate => Deoxyinosine. 2'-Deoxyinosine 5'-phosphate + H2O <=> Deoxyinosine + Orthophosphate (R12958, EC 3.1.3.5). Catalysed by 5'-nucleotidase: LK994_02075; 5'/3'-nucleotidase: surE.
Deoxyinosine <=> Hypoxanthine. Deoxyinosine + Orthophosphate <=> Hypoxanthine + 2-Deoxy-D-ribose 1-phosphate (R02748, EC 2.4.2.1). Catalysed by purine-nucleoside phosphorylase: LK994_13760.
IDP <=> ITP. ATP + IDP <=> ADP + ITP (R00722, EC 2.7.4.6). Catalysed by nucleoside-diphosphate kinase: LK994_12200.
dAMP <=> dADP. ATP + dAMP <=> ADP + dADP (R01547, EC 2.7.4.3). Catalysed by adenylate kinase: LK994_05085.
dAMP => Deoxyadenosine. dAMP + H2O <=> Deoxyadenosine + Orthophosphate (R02088, EC 3.1.3.5). Catalysed by 5'-nucleotidase: LK994_02075; 5'/3'-nucleotidase: surE.
Deoxyadenosine => dAMP. ATP + Deoxyadenosine <=> ADP + dAMP (R02089, EC 2.7.1.76). Catalysed by deoxyadenosine/deoxycytidine kinase: LK994_09855.
Deoxyadenosine <=> Adenine. Deoxyadenosine + Orthophosphate <=> Adenine + 2-Deoxy-D-ribose 1-phosphate (R02557, EC 2.4.2.1). Catalysed by purine-nucleoside phosphorylase: LK994_13760.

## Modules complete in this genome
Adenine ribonucleotide biosynthesis, IMP => ADP,ATP (M00049)
Guanine ribonucleotide biosynthesis, IMP => GDP,GTP (M00050)
Pyrimidine ribonucleotide biosynthesis, UMP => UDP/UTP,CDP/CTP (M00052)
Deoxyribonucleotide biosynthesis, ADP/GDP/CDP/UDP => dATP/dGTP/dCTP/dUTP (M00053)
Guanine ribonucleotide degradation, GMP => Urate (M00959)
